One subsystem of 28035.9 (emmamglass/PATHGENN), a genome-scale metabolic model of Staphylococcus lugdunensis: 7 reactions and 6 genes.
The model file names no subsystems; reactions are grouped by the subsystem or pathway that their identifiers have in BiGG, VMH, KEGG or MetaCyc, so a group may be only a fragment of its pathway.
Identifiers like por:APT59_19270 are KEGG genes, often of other species, which seem to stand in for this genome's matching genes.

1. (E)-Glutaconate CoA-transferase, EC 2.8.3.12
   (S)-2-Hydroxyglutarate + Acetyl-CoA <=> 2-Hydroxyglutaryl-CoA + Acetate  (cytosol)
   Genes: por:APT59_19270

2. (R,R)-Butane-2,3-diol:NAD+ oxidoreductase, EC 1.1.1.4
   BDOH + NAD <=> ACTN + NADH + H+  (cytosol)
   Genes: sln:SLUG_05410 or slg:SLGD_01196 or slg:SLGD_00178

3. Acetoin:NAD+ oxidoreductase, EC 1.1.1.-, 1.1.1.304, 1.1.1.5
   ACTN + NAD <=> DTYL + NADH + H+  (cytosol)
   Genes: slg:SLGD_01196 or slg:SLGD_00178

4. (R)-Acetoin:NAD+ oxidoreductase, EC 1.1.1.303
   (-)-acetoin + NAD <=> DTYL + NADH + H+  (cytosol)
   Genes: sln:SLUG_05410 or slg:SLGD_01196 or slg:SLGD_00178

5. (S,S)-Butane-2,3-diol:NAD+ oxidoreductase, EC 1.1.1.76
   (S,S)-2,3-Butanediol + NAD <=> NADH + H+ + ACTN  (cytosol)
   Genes: slg:SLGD_01196 or slg:SLGD_00178

6. (S)-2-Hydroxy-2-Methyl-3-Oxobutanoate Carboxy-Lyase, EC 4.1.1.5
   H+ + (2S)-2-hydroxy-2-methyl-3-oxobutanoate => CO2 + (-)-acetoin  (cytosol)
   Genes: slg:SLGD_00400

7. Butanoyl-Coa:Phosphate Butanoyltransferase, EC 2.3.1.19
   Phosphate + Butyryl-CoA <=> Butanoylphosphate + CoA  (cytosol)
   Genes: slg:SLGD_01396

Genes: por:APT59_19270, sln:SLUG_05410, slg:SLGD_01196, slg:SLGD_00178, slg:SLGD_00400, slg:SLGD_01396

Subsystem: Butanoate metabolism